One subsystem of ModelinRefCondition_mgdg182_9_12_c (bgoli/cbmpy-dev), a genome-scale metabolic model of an organism or community that the file does not name: 10 reactions.
The model file names no subsystems; reactions are grouped by the subsystem or pathway that their identifiers have in BiGG, VMH, KEGG or MetaCyc, so a group may be only a fragment of its pathway.

1. Imidazole acetaldeyde dehydrogenase, EC 1.2.1.3
   NAD+ + H2O + Imidazole-4-acetaldehyde -> 2 H+ + NADH + Imidazole-4-acetate  (cytosol)

2. phosphoribosylpyrophosphate synthetase, EC 2.7.6.1
   ATP + alpha-D-Ribose 5-phosphate <-> H+ + AMP + 5-Phospho-alpha-D-ribose 1-diphosphate  (cytosol)

3. ATP phosphoribosyltransferase, EC 2.4.2.17
   ATP + 5-Phospho-alpha-D-ribose 1-diphosphate -> Diphosphate + 1-(5-Phosphoribosyl)-ATP  (cytosol)

4. phosphoribosyl-ATP pyrophosphatase, EC 3.6.1.31
   H2O + 1-(5-Phosphoribosyl)-ATP -> H+ + Diphosphate + 1-(5-Phosphoribosyl)-AMP  (cytosol)

5. phosphoribosyl-AMP cyclohydrolase, EC 3.5.4.19
   H2O + 1-(5-Phosphoribosyl)-AMP -> 1-(5-Phosphoribosyl)-5-[(5-phosphoribosylamino)methylideneamino]imidazole-4-carboxamide  (cytosol)

6. Imidazole-glycerol-3-phosphate synthase, EC 2.4.2.-, 4.1.3.-, 4.3.2.
   L-Glutamine + 5-[(5-phospho-1-deoxyribulos-1-ylamino)methylideneamino]-1-(5-phosphoribosyl)imidazole-4-carboxamide -> H+ + L-Glutamate + 5-Amino-1-(5-Phospho-D-ribosyl)imidazole-4-carboxamide + D-erythro-1-(Imidazol-4-yl)glycerol 3-phosphate  (cytosol)

7. imidazoleglycerol-phosphate dehydratase, EC 4.2.1.19
   D-erythro-1-(Imidazol-4-yl)glycerol 3-phosphate -> H2O + 3-(Imidazol-4-yl)-2-oxopropyl phosphate  (cytosol)

8. histidinol-phosphate transaminase, EC 2.6.1.9
   L-Glutamate + 3-(Imidazol-4-yl)-2-oxopropyl phosphate -> 2-Oxoglutarate + L-Histidinol phosphate  (cytosol)

9. histidinol-phosphatase, EC 3.1.3.15
   H2O + L-Histidinol phosphate -> Phosphate + L-Histidinol  (cytosol)

10. histidinol dehydrogenase, EC 1.1.1.23
   2 NAD+ + H2O + L-Histidinol -> 3 H+ + 2 NADH + L-Histidine  (cytosol)

Subsystem: Histidine metabolism